# Photosynthesis - Rhodococcus aetherivorans PSBB011
KEGG pathway raet00195
Organism: Rhodococcus aetherivorans PSBB011
Projected from a reference pathway through KEGG orthologs, so not all of it need apply to this organism.
Only part of this genome's gene assignments is listed here.
Class: Metabolism > Energy metabolism

[Genes]
- atpD (JQ505_20525): F-type H+/Na+-transporting ATPase subunit beta [K02112; EC 7.1.2.2, 7.2.2.1]

[Modules complete in this genome]
- F-type ATPase, prokaryotes and chloroplasts (M00157)
